AGORA2 Helicobacter pylori NQ4200: Exchange/demand reaction
Organism: Helicobacter pylori NQ4200
120 reactions and 107 genes.
Reactions are grouped by the subsystem they have in other AGORA2 strains.

1. Demand for ATP, Cytosolic (DM_atp_c_)
   ATP + Water -> ADP + proton + hydrogenphosphate  (cytoplasm)

2. DNA replication (dreplication)
   -> DNA replication  (cytoplasm)
   Genes: AYS60_RS03230 and unknown gene and (AYS60_RS02665 or WP_001181974.1) and unknown gene and AYS60_RS06830 and unknown gene and (WP_000601553.1 or AYS60_RS07310) and AYS60_RS01825 and unknown genes and AYS60_RS06460 and AYS60_RS03715 and (AYS60_RS05435 or WP_000482427.1) and (WP_000655372.1 or WP_000681434.1 or WP_001873428.1 or AYS60_RS07800 or AYS60_RS06405 or AYS60_RS00070) and unknown genes and (AYS60_RS03640 or WP_001153750.1) and unknown genes and AYS60_RS02660 and unknown genes

3. Protein biosynthesis (pbiosynthesis)
   -> Protein biosynthesis  (cytoplasm)
   Genes: AYS60_RS07020 and AYS60_RS04005 and AYS60_RS05805 and AYS60_RS04960 and AYS60_RS05755 and AYS60_RS05770 and AYS60_RS05130 and AYS60_RS04285 and AYS60_RS05750 and AYS60_RS00095 and AYS60_RS05200 and AYS60_RS05175 and AYS60_RS02260 and AYS60_RS07640 and AYS60_RS04540 and (AYS60_RS03770 or WP_000561646.1) and AYS60_RS05690 and AYS60_RS06180 and AYS60_RS05685 and AYS60_RS05440 and AYS60_RS05815 and AYS60_RS04910 and unknown gene and AYS60_RS02920 and unknown gene and AYS60_RS03455 and AYS60_RS05725 and AYS60_RS05410 and AYS60_RS07610 and AYS60_RS02280 and AYS60_RS05780 and AYS60_RS05155 and AYS60_RS05720 and AYS60_RS00945 and AYS60_RS00460 and AYS60_RS06725 and AYS60_RS00110 and AYS60_RS02615 and AYS60_RS05150 and (WP_001223486.1 or AYS60_RS02225) and AYS60_RS05430 and AYS60_RS05745 and AYS60_RS02730 and AYS60_RS01750 and AYS60_RS05790 and unknown gene and AYS60_RS05800 and AYS60_RS00385 and AYS60_RS05760 and AYS60_RS05700 and AYS60_RS00950 and AYS60_RS05730 and AYS60_RS05735 and AYS60_RS07055 and AYS60_RS01745 and AYS60_RS05675 and AYS60_RS02290 and AYS60_RS05810 and AYS60_RS03240 and AYS60_RS05775 and AYS60_RS01670 and AYS60_RS05475 and AYS60_RS00105 and AYS60_RS05165 and AYS60_RS01040 and AYS60_RS06310 and AYS60_RS01470 and AYS60_RS02970 and AYS60_RS05695 and AYS60_RS05795 and AYS60_RS05765 and AYS60_RS07645 and AYS60_RS02545 and AYS60_RS05785 and AYS60_RS05740 and AYS60_RS05170 and AYS60_RS04975

4. RNA transcription (rtranscription)
   -> RNA transcription  (cytoplasm)
   Genes: unknown gene and AYS60_RS05160 and unknown gene and (WP_001112475.1 or AYS60_RS06175) and AYS60_RS06550 and unknown genes and AYS60_RS02265 and (WP_000725846.1 or AYS60_RS07665) and AYS60_RS03360 and (AYS60_RS03475 or WP_001873211.1) and AYS60_RS05680 and AYS60_RS05160

Boundary reactions, cytoplasm, leaves the system: 4-Hydroxy-benzyl alcohol; 5-deoxyribose; 5-Methylthio-D-ribose; S-Adenosyl-4-methylthio-2-oxobutanoate; Sodium; Biotin; 5-Deoxyadenosine; L-homocysteine.

Boundary reactions, cytoplasm, both ways: 4,5-dihydroxy-2,3-pentanedione; Produced biomass; Sulfur.

Boundary reactions, extracellular, both ways: chenodeoxycholate; Acetate; Acetoacetate; Adenine; Adenosylcobalamin; 2-Oxoglutarate; L-alanine; L-alanyl-L-aspartate; L-alanyl-L-glutamine; L-alanyl-L-glutamate; L-alanylglycine; L-alanyl-L-histidine; L-alanyl-L-leucine; L-alanyl-L-threonine; L-arginine; L-asparagine; L-aspartate; Biotin; Butyrate; benzoate; Benzamide; calcium(2+); Cadmium; L-cysteinylglycine; Cholate; Chloride; Carbon dioxide; Co2+; Cu2+; L-cysteine; deoxycholic acid; glycochenodeoxycholate; Fe2+; Fe3+; Folate; Fumarate; D-Galactose; glycocholate; D-glucose; D-gluconate; L-glutamine; L-glutamate; Glycine; Glycyl-L-asparagine; Glycyl-L-aspartate; glycine betaine; Glycerol; Gly-Cys; Glycyl-L-glutamine; Glycyl-L-glutamate; Glycylleucine; Glycyl-L-methionine; Glycylphenylalanine; Glycylproline; Glycyl-L-tyrosine; proton; Water; Hydrogen sulfide; Hg2+; L-histidine; Hypoxanthine; L-isoleucine; potassium; L-lactate; L-leucine; L-malate; D-Methionine; L-methionine; L-methionyl-L-alanine; L-methionine-R-sulfoxide; L-Methionine Sulfoxide; magnesium; Mn2+; Menaquinone 8; Sodium; Nicotinamide; Ammonium; nickel; Nitrite; O2; Lead; L-phenylalanine; Protoheme; hydrogenphosphate; Pimelate; (R)-Pantothenate; Diphosphate; L-proline; Putrescine; Pyridoxine; Pyruvate; Riboflavin; L-serine; sulfate; Spermidine; Succinate; Taurine; taurocholate; taurochenodeoxycholate; Taurodeoxycholic acid; Thiamin; Thymidine; Urea; L-valine; Zinc.

Genes: AYS60_RS03230, AYS60_RS02665, WP_001181974.1, AYS60_RS06830, WP_000601553.1, AYS60_RS07310, AYS60_RS01825, AYS60_RS06460, AYS60_RS03715, AYS60_RS05435, WP_000482427.1, WP_000655372.1, WP_000681434.1, WP_001873428.1, AYS60_RS07800, AYS60_RS06405, AYS60_RS00070, AYS60_RS03640, WP_001153750.1, AYS60_RS02660, AYS60_RS07020, AYS60_RS04005, AYS60_RS05805, AYS60_RS04960, AYS60_RS05755, AYS60_RS05770, AYS60_RS05130, AYS60_RS04285, AYS60_RS05750, AYS60_RS00095, AYS60_RS05200, AYS60_RS05175, AYS60_RS02260, AYS60_RS07640, AYS60_RS04540, AYS60_RS03770, WP_000561646.1, AYS60_RS05690, AYS60_RS06180, AYS60_RS05685, AYS60_RS05440, AYS60_RS05815, AYS60_RS04910, AYS60_RS02920, AYS60_RS03455, AYS60_RS05725, AYS60_RS05410, AYS60_RS07610, AYS60_RS02280, AYS60_RS05780, AYS60_RS05155, AYS60_RS05720, AYS60_RS00945, AYS60_RS00460, AYS60_RS06725, AYS60_RS00110, AYS60_RS02615, AYS60_RS05150, WP_001223486.1, AYS60_RS02225, AYS60_RS05430, AYS60_RS05745, AYS60_RS02730, AYS60_RS01750, AYS60_RS05790, AYS60_RS05800, AYS60_RS00385, AYS60_RS05760, AYS60_RS05700, AYS60_RS00950, AYS60_RS05730, AYS60_RS05735, AYS60_RS07055, AYS60_RS01745, AYS60_RS05675, AYS60_RS02290, AYS60_RS05810, AYS60_RS03240, AYS60_RS05775, AYS60_RS01670, AYS60_RS05475, AYS60_RS00105, AYS60_RS05165, AYS60_RS01040, AYS60_RS06310, AYS60_RS01470, AYS60_RS02970, AYS60_RS05695, AYS60_RS05795, AYS60_RS05765, AYS60_RS07645, AYS60_RS02545, AYS60_RS05785, AYS60_RS05740, AYS60_RS05170, AYS60_RS04975, AYS60_RS05160, WP_001112475.1, AYS60_RS06175, AYS60_RS06550, AYS60_RS02265, WP_000725846.1, AYS60_RS07665, AYS60_RS03360, AYS60_RS03475, WP_001873211.1, AYS60_RS05680